# Biosynthesis of secondary metabolites - Amphimedon queenslandica (sponge) (part 1 of 2)
KEGG pathway aqu01110
Organism: Amphimedon queenslandica (sponge) (Eukaryotes > Animals > other Metazoa > Poriferans)
The steps and any description are KEGG's general ones. This genome's genes are matched to them by orthology.
Class: Pathway map

Heme biosynthesis, animals and fungi, glycine => heme (module M00868, complete in this genome)
(1) Glycine <=> 5-Aminolevulinate. Succinyl-CoA + Glycine <=> 5-Aminolevulinate + CoA + CO2 (R00830, EC 2.3.1.37). Catalysed by 5-aminolevulinate synthase: 100637067.
(2) 5-Aminolevulinate <=> Porphobilinogen. 2 5-Aminolevulinate <=> Porphobilinogen + 2 H2O (R00036, EC 4.2.1.24). Catalysed by porphobilinogen synthase: 100636371.
(3) Porphobilinogen <=> Hydroxymethylbilane. 4 Porphobilinogen + H2O <=> Hydroxymethylbilane + 4 Ammonia (R00084, EC 2.5.1.61). Catalysed by hydroxymethylbilane synthase: 100632190.
(4) Hydroxymethylbilane <=> Uroporphyrinogen III. Hydroxymethylbilane <=> Uroporphyrinogen III + H2O (R03165, EC 4.2.1.75). Catalysed by uroporphyrinogen-III synthase: 100634566, 105316007.
(5) Uroporphyrinogen III <=> Coproporphyrinogen III. Uroporphyrinogen III <=> Coproporphyrinogen III + 4 CO2 (R03197, EC 4.1.1.37). Catalysed by uroporphyrinogen decarboxylase: 100641727.
(6) Coproporphyrinogen III <=> Protoporphyrinogen IX. Coproporphyrinogen III + Oxygen <=> Protoporphyrinogen IX + 2 CO2 + 2 H2O (R03220, EC 1.3.3.3). Catalysed by coproporphyrinogen III oxidase: 100634446, 100635286.
(7) Protoporphyrinogen IX <=> Protoporphyrin. Protoporphyrinogen IX + 3 Oxygen <=> Protoporphyrin + 3 Hydrogen peroxide (R03222, EC 1.3.3.4). Catalysed by protoporphyrinogen/coproporphyrinogen III oxidase: 100635575.
(8) Protoporphyrin <=> Heme. Protoporphyrin + Fe2+ <=> Heme + 2 H+ (R00310, EC 4.98.1.1). Catalysed by protoporphyrin/coproporphyrin ferrochelatase: 100636868.

C5 isoprenoid biosynthesis, mevalonate pathway (module M00095, complete in this genome)
(1) Acetyl-CoA <=> Acetoacetyl-CoA. 2 Acetyl-CoA <=> CoA + Acetoacetyl-CoA (R00238, EC 2.3.1.16, 2.3.1.9). Catalysed by acetyl-CoA C-acetyltransferase: 100637195, 100640482; acetyl-CoA acyltransferase 2: 100636926.
(2) Acetoacetyl-CoA + Acetyl-CoA <=> (S)-3-Hydroxy-3-methylglutaryl-CoA. (S)-3-Hydroxy-3-methylglutaryl-CoA + CoA <=> Acetyl-CoA + H2O + Acetoacetyl-CoA (R01978, EC 2.3.3.10). Catalysed by hydroxymethylglutaryl-CoA synthase: 100636311.
(3) (S)-3-Hydroxy-3-methylglutaryl-CoA <=> (R)-Mevalonate. (R)-Mevalonate + CoA + 2 NADP+ <=> (S)-3-Hydroxy-3-methylglutaryl-CoA + 2 NADPH + 2 H+ (R02082, EC 1.1.1.34). Catalysed by hydroxymethylglutaryl-CoA reductase (NADPH): 100635846.
(4) (R)-Mevalonate <=> (R)-5-Phosphomevalonate. ATP + (R)-Mevalonate <=> ADP + (R)-5-Phosphomevalonate (R02245, EC 2.7.1.36). Catalysed by mevalonate kinase: 100634536.
(5) (R)-5-Phosphomevalonate <=> (R)-5-Diphosphomevalonate. ATP + (R)-5-Phosphomevalonate <=> ADP + (R)-5-Diphosphomevalonate (R03245, EC 2.7.4.2). Catalysed by phosphomevalonate kinase: 100636728, 109580134.
(6) (R)-5-Diphosphomevalonate <=> Isopentenyl diphosphate. ATP + (R)-5-Diphosphomevalonate <=> ADP + Orthophosphate + Isopentenyl diphosphate + CO2 (R01121, EC 4.1.1.33). Catalysed by diphosphomevalonate decarboxylase: 100639218.
(7) Isopentenyl diphosphate <=> Dimethylallyl diphosphate (R01123, EC 5.3.3.2). Catalysed by isopentenyl-diphosphate Delta-isomerase: 100634933.

C10-C20 isoprenoid biosynthesis, non-plant eukaryotes (module M00367, complete in this genome)
(1) Dimethylallyl diphosphate + Isopentenyl diphosphate <=> Geranyl diphosphate. Dimethylallyl diphosphate + Isopentenyl diphosphate <=> Diphosphate + Geranyl diphosphate (R01658, EC 2.5.1.1). Catalysed by farnesyl diphosphate synthase: 100635733; geranylgeranyl diphosphate synthase, type III: 100640281.
(2) Geranyl diphosphate + Isopentenyl diphosphate <=> trans,trans-Farnesyl diphosphate. Geranyl diphosphate + Isopentenyl diphosphate <=> Diphosphate + trans,trans-Farnesyl diphosphate (R02003, EC 2.5.1.10). Catalysed by farnesyl diphosphate synthase: 100635733; geranylgeranyl diphosphate synthase, type III: 100640281.
(3) trans,trans-Farnesyl diphosphate + Isopentenyl diphosphate <=> Geranylgeranyl diphosphate. trans,trans-Farnesyl diphosphate + Isopentenyl diphosphate <=> Diphosphate + Geranylgeranyl diphosphate (R02061, EC 2.5.1.29). Catalysed by geranylgeranyl diphosphate synthase, type III: 100640281.

Ergocalciferol biosynthesis, FPP => ergosterol/ergocalciferol (module M00102, partly present)
(1) trans,trans-Farnesyl diphosphate <=> Presqualene diphosphate. 2 trans,trans-Farnesyl diphosphate <=> Diphosphate + Presqualene diphosphate (R00702, EC 2.5.1.21). Catalysed by farnesyl-diphosphate farnesyltransferase: 100641044.
(2) Presqualene diphosphate <=> Squalene. Presqualene diphosphate + NADPH + H+ <=> Diphosphate + Squalene + NADP+ (R02872, EC 2.5.1.21). Catalysed by farnesyl-diphosphate farnesyltransferase: 100641044.
(3) Squalene <=> (S)-2,3-Epoxysqualene. Squalene + Oxygen + [Reduced NADPH---hemoprotein reductase] <=> (S)-2,3-Epoxysqualene + [Oxidized NADPH---hemoprotein reductase] + H2O (R02874, EC 1.14.14.17). Catalysed by squalene monooxygenase: 100632870.
(4) (S)-2,3-Epoxysqualene <=> Lanosterol. Reaction R03199. No gene is listed for this step.
(5) Lanosterol <=> 4,4-Dimethyl-5alpha-cholesta-8,14,24-trien-3beta-ol. Lanosterol + 3 [Reduced NADPH---hemoprotein reductase] + 3 Oxygen <=> 4,4-Dimethyl-5alpha-cholesta-8,14,24-trien-3beta-ol + Formate + 3 [Oxidized NADPH---hemoprotein reductase] + 4 H2O (R05640, EC 1.14.14.154). Catalysed by sterol 14alpha-demethylase: 100636481.
(6) 4,4-Dimethyl-5alpha-cholesta-8,14,24-trien-3beta-ol <=> 14-Demethyllanosterol. 14-Demethyllanosterol + NADP+ <=> 4,4-Dimethyl-5alpha-cholesta-8,14,24-trien-3beta-ol + NADPH + H+ (R05639, EC 1.3.1.70). Catalysed by Delta14-sterol reductase (lamin-B receptor): 100640520.
(7) 14-Demethyllanosterol <=> 4alpha-Methylzymosterol-4-carboxylate. 14-Demethyllanosterol + 6 Ferrocytochrome b5 + 3 Oxygen + 6 H+ <=> 4alpha-Methylzymosterol-4-carboxylate + 6 Ferricytochrome b5 + 4 H2O (R07509, EC 1.14.18.9). Catalysed by methylsterol monooxygenase: 100640449.
(8) 4alpha-Methylzymosterol-4-carboxylate <=> 3-Keto-4-methylzymosterol. 4alpha-Methylzymosterol-4-carboxylate + NADP+ <=> 3-Keto-4-methylzymosterol + NADPH + H+ + CO2 (R07494, EC 1.1.1.170). Catalysed by sterol-4alpha-carboxylate 3-dehydrogenase (decarboxylating): 100641976.
(9) 3-Keto-4-methylzymosterol <=> 4alpha-Methylzymosterol. 3-Keto-4-methylzymosterol + NADPH + H+ <=> 4alpha-Methylzymosterol + NADP+ (R07495, EC 1.1.1.270). Catalysed by 17beta-estradiol 17-dehydrogenase / 3beta-hydroxysteroid 3-dehydrogenase: 100638506.
(10) 4alpha-Methylzymosterol <=> 4alpha-Carboxy-5alpha-cholesta-8,24-dien-3beta-ol. 4alpha-Methylzymosterol + 6 Ferrocytochrome b5 + 3 Oxygen + 6 H+ <=> 4alpha-Carboxy-5alpha-cholesta-8,24-dien-3beta-ol + 6 Ferricytochrome b5 + 4 H2O (R12403, EC 1.14.18.9). Catalysed by methylsterol monooxygenase: 100640449.
(11) 4alpha-Carboxy-5alpha-cholesta-8,24-dien-3beta-ol <=> Zymosterone. 4alpha-Carboxy-5alpha-cholesta-8,24-dien-3beta-ol + NADP+ <=> Zymosterone + NADPH + H+ + CO2 (R12404, EC 1.1.1.170). Catalysed by sterol-4alpha-carboxylate 3-dehydrogenase (decarboxylating): 100641976.
(12) Zymosterone <=> Zymosterol. Zymosterone + NADPH + H+ <=> Zymosterol + NADP+ (R12405, EC 1.1.1.270). Catalysed by 17beta-estradiol 17-dehydrogenase / 3beta-hydroxysteroid 3-dehydrogenase: 100638506.
(13) Zymosterol <=> Fecosterol. S-Adenosyl-L-methionine + Zymosterol <=> S-Adenosyl-L-homocysteine + Fecosterol (R04427, EC 2.1.1.41). Catalysed by sterol 24-C-methyltransferase: 100639491.
(14) Fecosterol => Episterol. Reaction R07497. No gene is listed for this step.
(15) Episterol <=> 5-Dehydroepisterol. Episterol + 2 Ferrocytochrome b5 + Oxygen + 2 H+ <=> 5-Dehydroepisterol + 2 Ferricytochrome b5 + 2 H2O (R07491, EC 1.14.19.20). Catalysed by Delta7-sterol 5-desaturase: 100635449.
(16) 5-Dehydroepisterol <=> Ergosta-5,7,22,24(28)-tetraen-3beta-ol. Reaction R07506. No gene is listed for this step.
(17) Ergosta-5,7,22,24(28)-tetraen-3beta-ol <=> Ergosterol. Reaction R05641. No gene is listed for this step.
(18) Ergosterol => Vitamin D2. Ergosterol + hn <=> Vitamin D2 (R03677). Non-enzymatic.

Photorespiration (module M00532, partly present)
(1) D-Ribulose 1,5-bisphosphate <=> 2-Phosphoglycolate + 3-Phospho-D-glycerate. Reaction R03140. No gene is listed for this step.
(2) 2-Phosphoglycolate <=> Glycolate. 2-Phosphoglycolate + H2O <=> Glycolate + Orthophosphate (R01334, EC 3.1.3.18). Catalysed by phosphoglycolate phosphatase: 100639164.
(3) Glycolate + Oxygen <=> Glyoxylate + Hydrogen peroxide (R00475, EC 1.1.3.15). Catalysed by (S)-2-hydroxy-acid oxidase: 100633441, 100637711, 100641232, 100641441, 100641568, 105313969.
(4) Hydrogen peroxide <=> Oxygen. 2 Hydrogen peroxide <=> Oxygen + 2 H2O (R00009, EC 1.11.1.6). Catalysed by catalase: 100631516, 100640638.
(5) From the product of step 3: Glyoxylate + L-Glutamate <=> 2-Oxoglutarate + Glycine. Glycine + 2-Oxoglutarate <=> Glyoxylate + L-Glutamate (R00372, EC 2.6.1.44). Catalysed by alanine-glyoxylate transaminase / (R)-3-amino-2-methylpropionate-pyruvate transaminase: 100631942; alanine-glyoxylate transaminase / serine-glyoxylate transaminase / serine-pyruvate transaminase: 100631517.
  Alternative to step 5: Glyoxylate => Glycine. L-Alanine + Glyoxylate <=> Pyruvate + Glycine (R00369, EC 2.6.1.44). Catalysed by alanine-glyoxylate transaminase / (R)-3-amino-2-methylpropionate-pyruvate transaminase: 100631942; alanine-glyoxylate transaminase / serine-glyoxylate transaminase / serine-pyruvate transaminase: 100631517.
(6) Glycine <=> L-Serine. 5,10-Methylenetetrahydrofolate + Glycine + H2O <=> Tetrahydrofolate + L-Serine (R00945, EC 2.1.2.1). Catalysed by glycine hydroxymethyltransferase: 100632545.
(7) L-Serine + Glyoxylate <=> Hydroxypyruvate + Glycine (R00588, EC 2.6.1.45). Catalysed by alanine-glyoxylate transaminase / serine-glyoxylate transaminase / serine-pyruvate transaminase: 100631517.
(8) Hydroxypyruvate <=> D-Glycerate. Reaction R01388 or R01392. No gene is listed for this step.
(9) D-Glycerate <=> 3-Phospho-D-glycerate. Reaction R01514. No gene is listed for this step.
(10) From the product of step 7: Glycine <=> Ammonia. Glycine + Tetrahydrofolate + NAD+ <=> 5,10-Methylenetetrahydrofolate + Ammonia + CO2 + NADH + H+ (R01221, EC 1.4.1.27). Catalysed by glycine cleavage system P protein (glycine dehydrogenase): 100632722, 100633849, 100641312; dihydrolipoyl dehydrogenase: 100640270; glycine cleavage system T protein (aminomethyltransferase): 100639980; glycine cleavage system H protein: 100637792.

Glyoxylate cycle (module M00012, partly present)
(1) Acetyl-CoA + Oxaloacetate <=> Citrate. Citrate + CoA <=> Acetyl-CoA + H2O + Oxaloacetate (R00351, EC 2.3.3.1). Catalysed by citrate synthase: 100637505.
(2) Citrate <=> cis-Aconitate. Citrate <=> cis-Aconitate + H2O (R01325, EC 4.2.1.3). Catalysed by aconitate hydratase: 100634468, 100637751.
(3) cis-Aconitate <=> Isocitrate. Isocitrate <=> cis-Aconitate + H2O (R01900, EC 4.2.1.3). Catalysed by aconitate hydratase: 100634468, 100637751.
(4) Isocitrate <=> Glyoxylate. Reaction R00479. No gene is listed for this step.
(5) Acetyl-CoA + Glyoxylate => (S)-Malate. Reaction R00472 or R00473 then R10612. No gene is listed for this step.
(6) (S)-Malate <=> Oxaloacetate. (S)-Malate + NAD+ <=> Oxaloacetate + NADH + H+ (R00342, EC 1.1.1.37). Catalysed by malate dehydrogenase: 100639823; malate dehydrogenase: 100641593.

Xanthophyll cycle (module M01046, partly present)
(1) Violaxanthin <=> Antheraxanthin. Violaxanthin + Ascorbate <=> Antheraxanthin + Dehydroascorbate + H2O (R07178, EC 1.23.5.1). Catalysed by violaxanthin de-epoxidase: 109580811.
(2) Antheraxanthin <=> Zeaxanthin. Antheraxanthin + Ascorbate <=> Zeaxanthin + Dehydroascorbate + H2O (R07179, EC 1.23.5.1). Catalysed by violaxanthin de-epoxidase: 109580811.
(3) Zeaxanthin <=> Antheraxanthin. Reaction R06946. No gene is listed for this step.
(4) Antheraxanthin <=> Violaxanthin. Reaction R06947. No gene is listed for this step.

Further reactions
  Cycloartenol <=> 24-Methylidenecycloartanol. Cycloartenol + S-Adenosyl-L-methionine <=> 24-Methylidenecycloartanol + S-Adenosyl-L-homocysteine (R07481, EC 2.1.1.41). Catalysed by sterol 24-C-methyltransferase: 100639491.
  Obtusifoliol <=> 4alpha-Methyl-5alpha-ergosta-8,14,24(28)-trien-3beta-ol. Obtusifoliol + 3 [Reduced NADPH---hemoprotein reductase] + 3 Oxygen <=> 4alpha-Methyl-5alpha-ergosta-8,14,24(28)-trien-3beta-ol + Formate + 3 [Oxidized NADPH---hemoprotein reductase] + 4 H2O (R05731, EC 1.14.14.154). Catalysed by sterol 14alpha-demethylase: 100636481.
  Delta7-Avenasterol <=> 5-Dehydroavenasterol. Delta7-Avenasterol + 2 Ferrocytochrome b5 + Oxygen + 2 H+ <=> 5-Dehydroavenasterol + 2 Ferricytochrome b5 + 2 H2O (R07486, EC 1.14.19.20). Catalysed by Delta7-sterol 5-desaturase: 100635449.
  5-Dehydroavenasterol <=> Isofucosterol (R07487, EC 1.3.1.21). Catalysed by 7-dehydrocholesterol reductase: 100636367.
  5-Dehydroepisterol <=> 24-Methylenecholesterol (R07492, EC 1.3.1.21). Catalysed by 7-dehydrocholesterol reductase: 100636367.
  OPC8-CoA <=> trans-2-Enoyl-OPC8-CoA. OPC8-CoA + FAD <=> trans-2-Enoyl-OPC8-CoA + FADH2 (R07888, EC 1.3.3.6). Catalysed by acyl-CoA oxidase: 100632079, 100634835, 100636887, 100638349, 100639130, 100641682.
  OPC6-CoA <=> trans-2-Enoyl-OPC6-CoA. OPC6-CoA + FAD <=> trans-2-Enoyl-OPC6-CoA + FADH2 (R07892, EC 1.3.3.6). Catalysed by acyl-CoA oxidase: 100632079, 100634835, 100636887, 100638349, 100639130, 100641682.
  OPC4-CoA <=> trans-2-Enoyl-OPC4-CoA. OPC4-CoA + FAD <=> trans-2-Enoyl-OPC4-CoA + FADH2 (R07896, EC 1.3.3.6). Catalysed by acyl-CoA oxidase: 100632079, 100634835, 100636887, 100638349, 100639130, 100641682.
  4-Coumarate <=> p-Coumaroyl-CoA. ATP + 4-Coumarate + CoA <=> AMP + Diphosphate + p-Coumaroyl-CoA (R01616, EC 6.2.1.12). Catalysed by 4-coumarate--CoA ligase: 100635352.
  (R)-2,3-Dihydroxy-3-methylbutanoate <=> 3-Methyl-2-oxobutanoic acid. (R)-2,3-Dihydroxy-3-methylbutanoate <=> 3-Methyl-2-oxobutanoic acid + H2O (R04441, EC 4.2.1.9). Catalysed by dihydroxy-acid dehydratase: 100632866.
  3-Methyl-2-oxobutanoic acid <=> L-Valine. L-Valine + 2-Oxoglutarate <=> 3-Methyl-2-oxobutanoic acid + L-Glutamate (R01214, EC 2.6.1.42). Catalysed by branched-chain amino acid aminotransferase: 100641810.
  (R)-2,3-Dihydroxy-3-methylpentanoate <=> (S)-3-Methyl-2-oxopentanoic acid. (R)-2,3-Dihydroxy-3-methylpentanoate <=> (S)-3-Methyl-2-oxopentanoic acid + H2O (R05070, EC 4.2.1.9). Catalysed by dihydroxy-acid dehydratase: 100632866.
  (S)-3-Methyl-2-oxopentanoic acid <=> L-Isoleucine. L-Isoleucine + 2-Oxoglutarate <=> (S)-3-Methyl-2-oxopentanoic acid + L-Glutamate (R02199, EC 2.6.1.42). Catalysed by branched-chain amino acid aminotransferase: 100641810.
  L-Glutamate <=> L-Glutamyl-tRNA(Glu). tRNA(Glu) + L-Glutamate + ATP <=> L-Glutamyl-tRNA(Glu) + Diphosphate + AMP (R05578, EC 6.1.1.17). Catalysed by glutamyl-tRNA synthetase: 105313784, 109588888; bifunctional glutamyl/prolyl-tRNA synthetase: 100636745.
  2,5-Diamino-6-(5-phospho-D-ribosylamino)pyrimidin-4(3H)-one <=> 5-Amino-6-(5'-phosphoribosylamino)uracil. 2,5-Diamino-6-(5-phospho-D-ribosylamino)pyrimidin-4(3H)-one + H2O <=> 5-Amino-6-(5'-phosphoribosylamino)uracil + Ammonia (R03459, EC 3.5.4.26). Catalysed by diaminohydroxyphosphoribosylaminopyrimidine deaminase / 5-amino-6-(5-phosphoribosylamino)uracil reductase: 109582755.
  5-Amino-6-(5'-phosphoribosylamino)uracil <=> 5-Amino-6-(5'-phospho-D-ribitylamino)uracil. 5-Amino-6-(5'-phospho-D-ribitylamino)uracil + NADP+ <=> 5-Amino-6-(5'-phosphoribosylamino)uracil + NADPH + H+ (R03458, EC 1.1.1.193). Catalysed by diaminohydroxyphosphoribosylaminopyrimidine deaminase / 5-amino-6-(5-phosphoribosylamino)uracil reductase: 109582755.
  Riboflavin <=> FMN. ATP + Riboflavin <=> ADP + FMN (R00549, EC 2.7.1.26). Catalysed by riboflavin kinase: 100639978.
  FMN <=> FAD. ATP + FMN <=> Diphosphate + FAD (R00161, EC 2.7.7.2). Catalysed by FAD synthetase: 100640191.
  4-Hydroxybenzoate + all-trans-Polyprenyl diphosphate <=> 4-Hydroxy-3-polyprenylbenzoate. all-trans-Polyprenyl diphosphate + 4-Hydroxybenzoate <=> 4-Hydroxy-3-polyprenylbenzoate + Diphosphate (R05000, EC 2.5.1.39). Catalysed by 4-hydroxybenzoate polyprenyltransferase: 100641363.
  2-Methoxy-6-all-trans-polyprenyl-1,4-benzoquinol <=> 5-Methoxy-2-methyl-3-(all-trans-polyprenyl)benzene-1,4-diol. S-Adenosyl-L-methionine + 2-Methoxy-6-all-trans-polyprenyl-1,4-benzoquinol <=> S-Adenosyl-L-homocysteine + 5-Methoxy-2-methyl-3-(all-trans-polyprenyl)benzene-1,4-diol (R09737, EC 2.1.1.201). Catalysed by 2-methoxy-6-polyprenyl-1,4-benzoquinol methylase: 100641458.
  D-Fructose 6-phosphate <=> D-Mannose 6-phosphate. D-Mannose 6-phosphate <=> D-Fructose 6-phosphate (R00772, EC 5.3.1.8). Catalysed by mannose-6-phosphate isomerase: 100637009, 105315469.
  D-Mannose 6-phosphate <=> D-Mannose 1-phosphate (R01818, EC 5.4.2.8). Catalysed by phosphomannomutase: 100639718.
  D-Mannose 1-phosphate <=> GDP-mannose. GTP + D-Mannose 1-phosphate <=> Diphosphate + GDP-mannose (R00885, EC 2.7.7.13). Catalysed by mannose-1-phosphate guanylyltransferase: 100632904, 100635097.
  L-Methionine <=> S-Adenosyl-L-methionine. Orthophosphate + Diphosphate + S-Adenosyl-L-methionine <=> ATP + L-Methionine + H2O (R00177, EC 2.5.1.6). Catalysed by S-adenosylmethionine synthetase: 100631946, 100632072, 100634988, 100638371.
  Amylose <=> Starch (R02110, EC 2.4.1.18). Catalysed by 1,4-alpha-glucan branching enzyme: 100640670.
  Ammonia <=> L-Glutamine. ATP + L-Glutamate + Ammonia <=> ADP + Orthophosphate + L-Glutamine (R00253, EC 6.3.1.2). Catalysed by glutamine synthetase: 105312699, 105316754.
  L-Glutamine <=> Carbamoyl phosphate. 2 ATP + L-Glutamine + HCO3- + H2O <=> 2 ADP + Orthophosphate + L-Glutamate + Carbamoyl phosphate (R00575, EC 6.3.5.5). Catalysed by carbamoyl-phosphate synthase / aspartate carbamoyltransferase / dihydroorotase: 100635388.
  L-Aspartate <=> beta-Alanine. L-Aspartate <=> beta-Alanine + CO2 (R00489, EC 4.1.1.15). Catalysed by glutamate decarboxylase: 109586200.
  Phenylpyruvate <=> L-Phenylalanine. L-Phenylalanine + 2-Oxoglutarate <=> Phenylpyruvate + L-Glutamate (R00694, EC 2.6.1.1, 2.6.1.5). Catalysed by tyrosine aminotransferase: 100635686; aspartate aminotransferase, cytoplasmic: 100631759, 100631884; aspartate aminotransferase, mitochondrial: 100637855, 100639495, 100642104.
  O-Acetyl-L-serine + Hydrogen sulfide <=> L-Cysteine. O-Acetyl-L-serine + Hydrogen sulfide <=> L-Cysteine + Acetate (R00897, EC 2.5.1.47). Catalysed by cysteine synthase: 100634700.
  trans,trans-Farnesyl diphosphate <=> ditrans,polycis-Polyprenyl diphosphate. trans,trans-Farnesyl diphosphate + n Isopentenyl diphosphate <=> ditrans,polycis-Polyprenyl diphosphate + n Diphosphate (R05556, EC 2.5.1.87). Catalysed by ditrans,polycis-polyprenyl diphosphate synthase: 100633152; dehydrodolichyl diphosphate syntase complex subunit NUS1: 100639315, 105316176, 109581605.
  trans,trans-Farnesyl diphosphate <=> all-trans-Decaprenyl diphosphate. trans,trans-Farnesyl diphosphate + 7 Isopentenyl diphosphate <=> all-trans-Decaprenyl diphosphate + 7 Diphosphate (R09249, EC 2.5.1.91). Catalysed by decaprenyl-diphosphate synthase subunit 1: 100640178; decaprenyl-diphosphate synthase subunit 2: 100641366.
  trans,trans-Farnesyl diphosphate <=> S-Farnesyl protein. trans,trans-Farnesyl diphosphate + Protein-cysteine <=> S-Farnesyl protein + Diphosphate (R09844, EC 2.5.1.58). Catalysed by protein farnesyltransferase subunit beta: 100635380; protein farnesyltransferase/geranylgeranyltransferase type-1 subunit alpha: 100638673.
  S-Farnesyl protein <=> Protein C-terminal S-farnesyl-L-cysteine. S-Farnesyl protein + H2O <=> Protein C-terminal S-farnesyl-L-cysteine + Peptide (R09845, EC 3.4.24.84). Catalysed by STE24 endopeptidase: 100641377; intramembrane prenyl-peptidase: 100641475.
  Protein C-terminal S-farnesyl-L-cysteine <=> Protein C-terminal S-farnesyl-L-cysteine methyl ester. S-Adenosyl-L-methionine + Protein C-terminal S-farnesyl-L-cysteine <=> S-Adenosyl-L-homocysteine + Protein C-terminal S-farnesyl-L-cysteine methyl ester (R04496, EC 2.1.1.100). Catalysed by protein-S-isoprenylcysteine O-methyltransferase: 100636862.
  Farnesylcysteine <=> 2-trans,6-trans-Farnesal. Farnesylcysteine + Oxygen + H2O <=> 2-trans,6-trans-Farnesal + L-Cysteine + Hydrogen peroxide (R09562, EC 1.8.3.5, 1.8.3.6). Catalysed by prenylcysteine oxidase / farnesylcysteine lyase: 100641107.
  Lanosterol <=> 4,4-Dimethyl-5alpha-cholesta-8,14,24-trien-3beta-ol. Lanosterol + 6 Reduced ferredoxin + 6 H+ + 3 Oxygen <=> 4,4-Dimethyl-5alpha-cholesta-8,14,24-trien-3beta-ol + Formate + 6 Oxidized ferredoxin + 4 H2O (R12323, EC 1.14.15.36). Catalysed by sterol 14alpha-demethylase: 100636481.
  Acyl-carrier protein + Malonyl-CoA <=> Malonyl-[acyl-carrier protein]. Malonyl-CoA + Acyl-carrier protein <=> CoA + Malonyl-[acyl-carrier protein] (R01626, EC 2.3.1.39). Catalysed by [acyl-carrier-protein] S-malonyltransferase: 100634058.
  Acetyl-CoA + Oxaloacetate <=> Citrate. ATP + Citrate + CoA <=> ADP + Orthophosphate + Acetyl-CoA + Oxaloacetate (R00352, EC 2.3.3.8). Catalysed by ATP citrate (pro-S)-lyase: 100640666.
  Acetyl-CoA <=> Malonyl-CoA. ATP + Acetyl-CoA + HCO3- <=> ADP + Orthophosphate + Malonyl-CoA (R00742, EC 6.4.1.2). Catalysed by acetyl-CoA carboxylase / biotin carboxylase 1: 100640698.
  Acetaldehyde <=> Acetate. Acetaldehyde + NAD+ + H2O <=> Acetate + NADH + H+ (R00710, EC 1.2.1.3). Catalysed by aldehyde dehydrogenase (NAD+): 100632196, 100635156, 100638181, 100641287, 105312369; aldehyde dehydrogenase family 7 member A1: 100634152, 100639963, 100640016.
  Acetate <=> Acetyl-CoA. ATP + Acetate + CoA <=> AMP + Diphosphate + Acetyl-CoA (R00235, EC 6.2.1.1). Catalysed by acetyl-CoA synthetase: 100632115, 100639483.
  Propanoyl-CoA + Acetyl-CoA <=> 2-Methylacetoacetyl-CoA. Propanoyl-CoA + Acetyl-CoA <=> CoA + 2-Methylacetoacetyl-CoA (R00927, EC 2.3.1.16). Catalysed by acetyl-CoA acyltransferase 2: 100636926.
  cis-beta-D-Glucosyl-2-hydroxycinnamate <=> cis-2-Hydroxycinnamate. cis-beta-D-Glucosyl-2-hydroxycinnamate + H2O <=> cis-2-Hydroxycinnamate + D-Glucose (R04998, EC 3.2.1.21). Catalysed by beta-glucosidase: 100635636, 100638070, 100642018, 105316759.
  trans-Cinnamate <=> Cinnamoyl-CoA. ATP + trans-Cinnamate + CoA <=> AMP + Diphosphate + Cinnamoyl-CoA (R02255, EC 6.2.1.12). Catalysed by 4-coumarate--CoA ligase: 100635352.
  Very-long-chain acyl-CoA + Malonyl-CoA <=> Very-long-chain 3-oxoacyl-CoA. Very-long-chain acyl-CoA + Malonyl-CoA <=> Very-long-chain 3-oxoacyl-CoA + CO2 + CoA (R10825, EC 2.3.1.199). Catalysed by elongation of very long chain fatty acids protein 6: 100631646, 100631897, 100633678; elongation of very long chain fatty acids protein 2: 100635150; elongation of very long chain fatty acids protein 4: 100638269.
  Malonyl-CoA <=> Dodecanoyl-[acyl-carrier protein]. Malonyl-CoA + Acetyl-CoA <=> Dodecanoyl-[acyl-carrier protein] (R11671). Catalysed by [acyl-carrier-protein] S-malonyltransferase: 100634058.
  4-Hydroxybenzoate + all-trans-Nonaprenyl diphosphate <=> 3-Nonaprenyl-4-hydroxybenzoate. all-trans-Nonaprenyl diphosphate + 4-Hydroxybenzoate <=> Diphosphate + 3-Nonaprenyl-4-hydroxybenzoate (R07273, EC 2.5.1.39). Catalysed by 4-hydroxybenzoate polyprenyltransferase: 100641363.
  (9Z,12Z,15Z)-Octadecatrienoic acid <=> Stearidonic acid. (9Z,12Z,15Z)-Octadecatrienoic acid + Reduced acceptor + Oxygen <=> Stearidonic acid + Acceptor + 2 H2O (R07861, EC 1.14.19.-). Catalysed by acyl-CoA 6-desaturase (Delta-6 desaturase): 100632154.
  L-Aspartate <=> Oxaloacetate. L-Aspartate + 2-Oxoglutarate <=> Oxaloacetate + L-Glutamate (R00355, EC 2.6.1.1). Catalysed by aspartate aminotransferase, cytoplasmic: 100631759, 100631884; aspartate aminotransferase, mitochondrial: 100637855, 100639495, 100642104.
  Pyruvate <=> Phosphoenolpyruvate. ATP + Pyruvate <=> ADP + Phosphoenolpyruvate (R00200, EC 2.7.1.40). Catalysed by pyruvate kinase: 100632648, 100633847, 100639129.
  Pyruvate <=> Acetyl-CoA. Pyruvate + CoA + NAD+ <=> Acetyl-CoA + CO2 + NADH + H+ (R00209, EC 1.2.1.104). Catalysed by pyruvate dehydrogenase E1 component subunit alpha: 100631462; pyruvate dehydrogenase E1 component subunit beta: 100631470; dihydrolipoyl dehydrogenase: 100640270; pyruvate dehydrogenase E2 component (dihydrolipoyllysine-residue acetyltransferase): 100634474.
  Oxaloacetate <=> Phosphoenolpyruvate. GTP + Oxaloacetate <=> GDP + Phosphoenolpyruvate + CO2 (R00431, EC 4.1.1.32). Catalysed by phosphoenolpyruvate carboxykinase (GTP): 100634531.
  Oxaloacetate <=> Phosphoenolpyruvate. ITP + Oxaloacetate <=> IDP + Phosphoenolpyruvate + CO2 (R00726, EC 4.1.1.32). Catalysed by phosphoenolpyruvate carboxykinase (GTP): 100634531.
  Caffeate <=> Caffeoyl-CoA. ATP + Caffeate + CoA <=> AMP + Diphosphate + Caffeoyl-CoA (R01943, EC 6.2.1.12). Catalysed by 4-coumarate--CoA ligase: 100635352.
  Ferulate <=> Feruloyl-CoA. ATP + Ferulate + CoA <=> AMP + Diphosphate + Feruloyl-CoA (R02194, EC 6.2.1.12). Catalysed by 4-coumarate--CoA ligase: 100635352.
  Sinapyl alcohol <=> Syringyl lignin (R03919, EC 1.11.1.7). Catalysed by peroxiredoxin 6: 100631830.
  Sinapate <=> Sinapoyl-CoA. ATP + Sinapate + CoA <=> AMP + Diphosphate + Sinapoyl-CoA (R02221, EC 6.2.1.12). Catalysed by 4-coumarate--CoA ligase: 100635352.
  5-Hydroxyferulic acid <=> 5-Hydroxyferuloyl-CoA. 5-Hydroxyferulic acid + CoA + ATP <=> 5-Hydroxyferuloyl-CoA + AMP + Diphosphate (R06583, EC 6.2.1.12). Catalysed by 4-coumarate--CoA ligase: 100635352.
  Dopamine <=> 3,4-Dihydroxyphenylacetaldehyde. Dopamine + H2O + Oxygen <=> 3,4-Dihydroxyphenylacetaldehyde + Ammonia + Hydrogen peroxide (R04300, EC 1.4.3.4). Catalysed by monoamine oxidase: 100632498.
  L-Tyrosine <=> 3-(4-Hydroxyphenyl)pyruvate. L-Tyrosine + 2-Oxoglutarate <=> 3-(4-Hydroxyphenyl)pyruvate + L-Glutamate (R00734, EC 2.6.1.1, 2.6.1.5). Catalysed by tyrosine aminotransferase: 100635686; aspartate aminotransferase, cytoplasmic: 100631759, 100631884; aspartate aminotransferase, mitochondrial: 100637855, 100639495, 100642104.
  Coniferyl alcohol <=> Guaiacyl lignin (R02596, EC 1.11.1.7). Catalysed by peroxiredoxin 6: 100631830.
  4-Coumaryl alcohol <=> p-Hydroxyphenyl lignin (R04007, EC 1.11.1.7). Catalysed by peroxiredoxin 6: 100631830.
  Dimethylallyl diphosphate <=> tRNA containing 6-isopentenyladenosine. Dimethylallyl diphosphate + tRNA adenine <=> Diphosphate + tRNA containing 6-isopentenyladenosine (R01122, EC 2.5.1.75). Catalysed by tRNA dimethylallyltransferase: 105312673.
  Menaquinone <=> 2,3-Epoxymenaquinone. 2,3-Epoxymenaquinone + Dithiothreitol <=> Menaquinone + Oxidized dithiothreitol + H2O (R09992, EC 1.17.4.4). Catalysed by vitamin-K-epoxide reductase (warfarin-sensitive): 100633778.
  Phylloquinone <=> Vitamin K1 epoxide. Phylloquinone + Oxidized dithiothreitol + H2O <=> Vitamin K1 epoxide + Dithiothreitol (R03511, EC 1.17.4.4). Catalysed by vitamin-K-epoxide reductase (warfarin-sensitive): 100633778.
  2-Oxoglutarate <=> Succinyl-CoA. 2-Oxoglutarate + CoA + NAD+ <=> Succinyl-CoA + CO2 + NADH + H+ (R08549, EC 1.2.1.105). Catalysed by 2-oxoglutarate dehydrogenase E1 component: 100637224; dihydrolipoyl dehydrogenase: 100640270; 2-oxoglutarate dehydrogenase E2 component (dihydrolipoamide succinyltransferase): 100633634, 100633762.
  L-Glutamate <=> L-Glutamyl 5-phosphate. ATP + L-Glutamate <=> ADP + L-Glutamyl 5-phosphate (R00239, EC 2.7.2.11). Catalysed by delta-1-pyrroline-5-carboxylate synthetase: 100634381.
  Uroporphyrinogen I <=> Coproporphyrinogen I. Uroporphyrinogen I <=> Coproporphyrinogen I + 4 CO2 (R04972, EC 4.1.1.37). Catalysed by uroporphyrinogen decarboxylase: 100641727.
  Coproporphyrinogen III <=> Coproporphyrin III. Coproporphyrinogen III + 3 Oxygen <=> Coproporphyrin III + 3 Hydrogen peroxide (R04178, EC 1.3.3.15). Catalysed by protoporphyrinogen/coproporphyrinogen III oxidase: 100635575.
  Heme <=> Heme O. Heme + H2O + trans,trans-Farnesyl diphosphate <=> Heme O + Diphosphate (R07411, EC 2.5.1.141). Catalysed by heme o synthase: 105312889.
  Heme O <=> Heme A. Heme O + H2O + 2 Acceptor <=> Heme A + 2 Reduced acceptor (R07412, EC 1.17.99.9). Catalysed by heme a synthase: 100632751.
  3-Phospho-D-glycerate <=> 3-Phospho-D-glyceroyl phosphate. ATP + 3-Phospho-D-glycerate <=> ADP + 3-Phospho-D-glyceroyl phosphate (R01512, EC 2.7.2.3). Catalysed by phosphoglycerate kinase: 100638159.
  3-Phospho-D-glycerate <=> 3-Phosphonooxypyruvate. 3-Phospho-D-glycerate + NAD+ <=> 3-Phosphonooxypyruvate + NADH + H+ (R01513, EC 1.1.1.95). Catalysed by D-3-phosphoglycerate dehydrogenase / 2-oxoglutarate reductase: 100635774.
  L-Serine <=> Pyruvate. L-Serine <=> Pyruvate + Ammonia (R00220, EC 4.3.1.17, 4.3.1.19). Catalysed by threonine dehydratase: 100635929; L-serine/L-threonine ammonia-lyase: 100634528.
  L-Serine <=> O-Phospho-L-serine. O-Phospho-L-serine + H2O <=> L-Serine + Orthophosphate (R00582, EC 3.1.3.3). Catalysed by phosphoserine phosphatase: 100637462.
  O-Phospho-L-serine <=> 3-Phosphonooxypyruvate. O-Phospho-L-serine + 2-Oxoglutarate <=> 3-Phosphonooxypyruvate + L-Glutamate (R04173, EC 2.6.1.52). Catalysed by phosphoserine aminotransferase: 100633156.
  L-Serine <=> L-Cysteine. L-Serine + Hydrogen sulfide <=> L-Cysteine + H2O (R00891, EC 4.2.1.22). Catalysed by cystathionine beta-synthase: 100634898, 100635325.
  L-Serine <=> L-Cystathionine. L-Serine + L-Homocysteine <=> L-Cystathionine + H2O (R01290, EC 4.2.1.22). Catalysed by cystathionine beta-synthase: 100634898, 100635325.
  L-Cystathionine <=> L-Cysteine. L-Cystathionine + H2O <=> L-Cysteine + Ammonia + 2-Oxobutanoate (R01001, EC 4.4.1.1). Catalysed by cystathionine gamma-lyase: 100634445, 100634864.
  L-Cystathionine <=> L-Homocysteine. L-Cystathionine + H2O <=> L-Homocysteine + Ammonia + Pyruvate (R01286, EC 4.4.1.13). Catalysed by kynurenine---oxoglutarate transaminase / cysteine-S-conjugate beta-lyase / glutamine---phenylpyruvate transaminase: 100641141.
  L-Homocysteine <=> L-Methionine. 5-Methyltetrahydrofolate + L-Homocysteine <=> Tetrahydrofolate + L-Methionine (R00946, EC 2.1.1.13). Catalysed by 5-methyltetrahydrofolate--homocysteine methyltransferase: 100631542, 100642068.
  2-Oxo-5-methylthiopentanoic acid <=> Homomethionine. 2-Oxo-5-methylthiopentanoic acid + L-Amino acid <=> Homomethionine + 2-Oxo acid (R08622, EC 2.6.1.-). Catalysed by branched-chain amino acid aminotransferase: 100641810.
